One subsystem of Path2Models BMID000000142522, a genome-scale metabolic model of Coprococcus catus GD/7: 2 reactions and 2 genes.
The model assigns no subsystems; reactions are grouped by the KEGG pathway of their KEGG reaction, so a group may be only a fragment of its pathway. Arrows are two-way because the pipeline did not curate directions.

reaction | equation | compartment | EC | gene rule | PMID
5,6-Dihydrouracil amidohydrolase | H2O + 5,6-dihydrouracil <-> H(+) + N-carbamoyl-beta-alaninate | intracellular | 3.5.2.2 | CC1_12420 | -
S-adenosylmethioninamine:spermidine 3-aminopropyltransferase | H(+) + 5'-S-methyl-5'-thioadenosine + spermine(4+) <-> spermidine(3+) + S-adenosylmethioninaminium | intracellular | 2.5.1.16, 2.5.1.22 | CC1_03130 | -

Genes: CC1_12420, CC1_03130

Subsystem: beta-Alanine metabolism